Vancomycin resistance - Magnetospirillum gryphiswaldense MSR-1 v2
KEGG pathway mgy01502
Organism: Magnetospirillum gryphiswaldense MSR-1 v2 (Prokaryotes > Bacteria > Alphaproteobacteria > Magnetospirillum)
Projected from a reference pathway through KEGG orthologs, so not all of it need apply to this organism.
Only part of this genome's gene assignments is listed here.
Class: Human Diseases > Drug resistance: antimicrobial

Genes
mraY (MGMSRv2__2494): phospho-N-acetylmuramoyl-pentapeptide-transferase [K01000; EC 2.7.8.13]
alr (MGMSRv2__1494): alanine racemase [K01775; EC 5.1.1.1]
ddl (MGMSRv2__2500): D-alanine-D-alanine ligase [K01921; EC 6.3.2.4]
murF (MGMSRv2__2493): UDP-N-acetylmuramoyl-tripeptide--D-alanyl-D-alanine ligase [K01929; EC 6.3.2.10]
murG (MGMSRv2__2497): UDP-N-acetylglucosamine--N-acetylmuramyl-(pentapeptide) pyrophosphoryl-undecaprenol N-acetylglucosamine transferase [K02563; EC 2.4.1.227]
ddpX (MGMSRv2__3117): zinc D-Ala-D-Ala dipeptidase [K08641; EC 3.4.13.22]
